Heme synthesis in Edwardsiella tarda DT
Subsystem of AGORA2 Edwardsiella tarda DT, a genome-scale metabolic model of Edwardsiella tarda DT, version 2.01. It holds 8 reactions and 13 genes.

- Fe2+ + Protoporphyrin → 2 H+ + Protoheme in the cytosol. Ferrochelatase, Cytosol, encoded by ETDT_RS01270. MetaNetX MNXR70157.
- L-Glutamate 1-semialdehyde ⇌ 5-Amino-4-oxopentanoate in the cytosol. glutamate-1-semialdehyde aminotransferase (EC 5.4.3.8), encoded by ETDT_RS10790. MetaNetX MNXR2422.
- 2 5-Amino-4-oxopentanoate → 2 H2O + H+ + Porphobilinogen in the cytosol. Porphobilinogen Synthase (EC 4.2.1.24), encoded by (hemB [WP_005297183.1] or ETDT_RS16860) or (WP_035603157.1 or WP_035603159.1 or WP_035603161.1 or WP_035603155.1). Rhea 24067; KEGG R00036; MetaNetX MNXR103095.
- H2O + 4 Porphobilinogen → Hydroxymethylbilane + 4 Ammonium in the cytosol. Hydroxymethylbilane Synthase (EC 2.5.1.61, 4.3.1.8), encoded by ETDT_RS17040. Rhea 13188; KEGG R00084; MetaNetX MNXR100658.
- Hydroxymethylbilane → H2O + Uroporphyrinogen III in the cytosol. Uroporphyrinogen-Iii Synthase (EC 4.2.1.75), encoded by ETDT_RS17045 or hemD [WP_005290187.1]. KEGG R03165; MetaNetX MNXR105139.
- 4 H+ + Uroporphyrinogen III → 4 CO2 + Coproporphyrinogen III in the cytosol. Uroporphyrinogen Decarboxylase (Uroporphyrinogen Iii) (EC 4.1.1.37), encoded by ETDT_RS09410. KEGG R03197; MetaNetX MNXR105140.
- Coproporphyrinogen III + 2 H+ + O2 → 2 CO2 + 2 H2O + Protoporphyrinogen IX in the cytosol. Coproporphyrinogen Oxidase (O2 Required) (EC 1.3.3.3), encoded by ETDT_RS16190. Rhea 18260; KEGG R03220; MetaNetX MNXR96880.
- UroporphyrinogenI + 4 H+ → 4 CO2 + Coproporphyrinogen I in the cytosol. uroporphyrinogen decarboxylase (uroporphyrinogen I) (EC 4.1.1.37), encoded by ETDT_RS09410. MetaNetX MNXR5289.

Genes: ETDT_RS16190, ETDT_RS01270, ETDT_RS10790, ETDT_RS17040, hemB, ETDT_RS16860, WP_035603157.1, WP_035603159.1, WP_035603161.1, WP_035603155.1, ETDT_RS17045, hemD, ETDT_RS09410